One subsystem of AGORA2 Pseudomonas aeruginosa UCBPP PA14, a genome-scale metabolic model of Pseudomonas aeruginosa UCBPP PA14, version 2.01: 16 reactions and 5 genes.
Reactions are grouped by the subsystem they have in other AGORA2 strains.

1. Dihydrouracil Dehydrogenase (NADP) (5,6-dihydro-fluorouracil)
   5,6-Dihydro-5-fluorouracil + Nicotinamide adenine dinucleotide phosphate <-> 5-Fluorouracil + proton + Nicotinamide adenine dinucleotide phosphate - reduced  (cytoplasm)
   Genes: 208963.12.472_36.peg

2. Glycerone Phosphate Phosphohydrolase (Fostamatinib), periplasmatic
   O2 [periplasm] + R788 (Fostamatinib) [periplasm] -> Carbon dioxide [periplasm] + proton [cytoplasm] + hydrogenphosphate [cytoplasm] + R406 [periplasm]

3. Balsalazide Microbiota azo-reduction (NAD)
   Balsalazide + 2 proton + 2 Nicotinamide adenine dinucleotide - reduced <-> 5-Aminosalicylic Acid (Mesalamine) + 4-Aminobenzoyl-Beta-Alanine + 2 Nicotinamide adenine dinucleotide  (cytoplasm)
   Genes: 208963.12.1828_3.peg

4. 5-aminosalicylic acid acetylation
   5-Aminosalicylic Acid (Mesalamine) + Acetyl-CoA -> N-Acetyl-5-Aminosalicylic Acid + Coenzyme A  (cytoplasm)
   Genes: 208963.12.5237_48.peg

5. Olsalazine Microbiota azo-reduction (NAD)
   2 proton + 2 Nicotinamide adenine dinucleotide - reduced + Olsalazine <-> 2 5-Aminosalicylic Acid (Mesalamine) + 2 Nicotinamide adenine dinucleotide  (cytoplasm)
   Genes: 208963.12.1828_3.peg

6. Sulfasalazine Microbiota azo-reduction (NAD)
   3 proton + 2 Nicotinamide adenine dinucleotide - reduced + Sulfasalazine <-> 5-Aminosalicylic Acid (Mesalamine) + 2 Nicotinamide adenine dinucleotide + Sulfapyridine  (cytoplasm)
   Genes: 208963.12.1828_3.peg

7. Chloramphenicol Microbiota nitroreduction
   Chloramphenicol + proton + Nicotinamide adenine dinucleotide phosphate - reduced <-> Water + Nicotinamide adenine dinucleotide phosphate + Nitrosochloramphenicol  (cytoplasm)
   Genes: 208963.12.5625.peg

8. Cytochrome Cbb3 oxidase (Ubiquinol), periplasmatic
   4 proton [cytoplasm] + 0.5 O2 [cytoplasm] + Ubiquinol-8 [cytoplasm] -> Water [cytoplasm] + 4 proton [periplasm] + Ubiquinone-8 [cytoplasm]

9. Clonazepam Microbiota nitroreduction
   Clonazepam + 3 proton + 3 Nicotinamide adenine dinucleotide phosphate - reduced <-> 7-Aminoclonazepam + 2 Water + 3 Nicotinamide adenine dinucleotide phosphate  (cytoplasm)
   Genes: 208963.12.5625.peg

10. Cytosine Deaminase (5-Fluorocytosine)
   5-Fluorocytosine + Water + proton -> 5-Fluorouracil + Ammonium  (cytoplasm)
   Genes: 208963.12.469.peg

11. H+/K+ Gastric/Non-Gastric P-ATPase And ABC ATPase, periplasmatic, EC 3.6.3.10, 3.6.3.12
   ATP [cytoplasm] + Water [cytoplasm] + potassium [periplasm] -> ADP [cytoplasm] + proton [periplasm] + potassium [cytoplasm] + hydrogenphosphate [cytoplasm]

12. 5-aminosalicylic acid acetylation
   Acetyl-CoA + Isoniazid <-> N-Acetylisoniazid + Coenzyme A  (cytoplasm)
   Genes: 208963.12.5237_48.peg

13. Neoprontosil Microbiota azo-reduction (NAD)
   5 proton + 5 Nicotinamide adenine dinucleotide - reduced + Neoprontosil + 2 Ammonium <-> 4 Water + 5 Nicotinamide adenine dinucleotide + 3 Sulfanilamide  (cytoplasm)
   Genes: 208963.12.1828_3.peg

14. Prontosil Microbiota azo-reduction (NAD)
   2 proton + 2 Nicotinamide adenine dinucleotide - reduced + Prontosil <-> 2 Nicotinamide adenine dinucleotide + Sulfanilamide + 1,2,4-Triaminobenzene  (cytoplasm)
   Genes: 208963.12.1828_3.peg

15. Nitrazepam Microbiota nitroreduction
   3 proton + 3 Nicotinamide adenine dinucleotide phosphate - reduced + Nitrazepam, Benzalin, Neozepam <-> 7-Amino Nitrozepam + 2 Water + 3 Nicotinamide adenine dinucleotide phosphate  (cytoplasm)
   Genes: 208963.12.5625.peg

16. NAD(P) transhydrogenase, periplasmatic, EC 1.6.1.1
   2 proton [periplasm] + Nicotinamide adenine dinucleotide - reduced [cytoplasm] + Nicotinamide adenine dinucleotide phosphate [cytoplasm] -> 2 proton [cytoplasm] + Nicotinamide adenine dinucleotide [cytoplasm] + Nicotinamide adenine dinucleotide phosphate - reduced [cytoplasm]

Genes: 208963.12.472_36.peg, 208963.12.5237_48.peg, 208963.12.1828_3.peg, 208963.12.5625.peg, 208963.12.469.peg

Subsystem: Drug metabolism